AGORA2 Streptococcus sanguinis SK72: Glyoxylate and dicarboxylate metabolism
Organism: Streptococcus sanguinis SK72
4 reactions and 6 genes.

reaction | equation | compartment | EC | gene rule | PMID
EMGL: 3-Ethylmalate glyoxylate-lyase (CoA-butanoylating) | 3-Ethylmalate + CoA + H+ <=> Butanoyl-CoA + glyoxylate + H2O | cytosol | - | WP_002905375.1 or WP_002903989.1 | -
GCALDL: Glycoaldehyde:CO2 ligase | CO2 + glycolaldehyde => H+ + 3-hydroxypyruvate | cytosol | 4.1.1.40 | HMPREF9381_RS04530 | -
GLYCK2: Glycerate Kinase | ATP + D-glycerate => D-Glycerate 2-phosphate + ADP + H+ | cytosol | 2.7.1.165, 2.7.1.31 | HMPREF9381_RS05600 | -
PGLYCP: Phosphoglycolate Phosphatase | 2-phosphonatoglycolate(3-) + H2O => glycolate + phosphate | cytosol | 3.1.3.18 | HMPREF9381_RS00845 or WP_002905669.1 | -

Genes: WP_002905375.1, WP_002903989.1, HMPREF9381_RS04530, HMPREF9381_RS05600, HMPREF9381_RS00845, WP_002905669.1